1262872.0 (lanl/friendlyNets): Pyrimidine metabolism
Organism: Dorea sp. CAG:105
41 reactions and 30 genes.
The model file names no subsystems; reactions are grouped by the subsystem or pathway that their identifiers have in BiGG, VMH, KEGG or MetaCyc, so a group may be only a fragment of its pathway.

- ATP + CMP + H+ ⇌ ADP + CDP in the cytosol. ATP:CMP phosphotransferase (EC 2.7.4.14, 2.7.4.25), encoded by CCX73808.1 or CCX74502.1 or CCX74504.1 or CCX73521.1.
- CDP + trdrd → H2O + dCDP + trdox in the cytosol. 2'-Deoxycytidine diphosphate:oxidized-thioredoxin 2'-oxidoreductase (EC 1.17.4.1), no gene assigned.
- dCMP + ATP + H+ ⇌ dCDP + ADP in the cytosol. ATP:dCMP phosphotransferase (EC 2.7.4.14, 2.7.4.25), encoded by CCX73808.1 or CCX74502.1 or CCX74504.1 or CCX73521.1.
- dCTP + Cytidine ⇌ CMP + H+ + dCDP in the cytosol. dCTP:cytidine 5'-phosphotransferase (EC 2.7.1.48), encoded by CCX73021.1.
- Uridine + dCTP ⇌ H+ + UMP + dCDP in the cytosol. dCTP:uridine 5'-phosphotransferase (EC 2.7.1.48), encoded by CCX73021.1.
- dATP + Uridine ⇌ dADP + H+ + UMP in the cytosol. dATP:uridine 5'-phosphotransferase (EC 2.7.1.48), encoded by CCX73021.1.
- dGTP + Uridine ⇌ H+ + UMP + dGDP in the cytosol. dGTP:uridine 5'-phosphotransferase (EC 2.7.1.48), encoded by CCX73021.1.
- ATP + H+ + UMP ⇌ ADP + UDP in the cytosol. ATP:UMP phosphotransferase (EC 2.7.4.14, 2.7.4.22, 2.7.4.4), encoded by CCX73720.1.
- Uridine + dUTP ⇌ H+ + UMP + dUDP in the cytosol. dUTP:uridine 5'-phosphotransferase (EC 2.7.1.48), encoded by CCX73021.1.
- dUTP + Cytidine ⇌ dUDP + CMP + H+ in the cytosol. dUTP:cytidine 5'-phosphotransferase (EC 2.7.1.48), encoded by CCX73021.1.
- ATP + H+ + dUMP ⇌ ADP + dUDP in the cytosol. ATP:dUMP phosphotransferase (EC 2.7.4.4, 2.7.4.9), encoded by CCX75970.1.
- dGTP + Cytidine ⇌ CMP + H+ + dGDP in the cytosol. dGTP:cytidine 5'-phosphotransferase (EC 2.7.1.48), encoded by CCX73021.1.
- dATP + Cytidine ⇌ CMP + H+ + dADP in the cytosol. dATP:cytidine 5'-phosphotransferase (EC 2.7.1.48), encoded by CCX73021.1.
- NADPH + H+ + trdox ⇌ NADP + trdrd in the cytosol. NADPH:oxidized-thioredoxin oxidoreductase (EC 1.6.4.5, 1.8.1.9), encoded by CCX73726.1 or CCX73044.1.
- trdrd + CTP → trdox + H2O + dCTP in the cytosol. 2'-Deoxyuridine 5'-triphosphate:oxydized-thioredoxin 2'-oxidoreductase (EC 1.17.4.2), encoded by CCX75626.1.
- UTP + trdrd → H2O + dUTP + trdox in the cytosol. 2'-Deoxyuridine 5'-triphosphate:oxydized-thioredoxin 2'-oxidoreductase (EC 1.17.4.2), encoded by CCX75626.1.
- H2O + dUTP → PPi + 2 H+ + dUMP in the cytosol. dUTP nucleotidohydrolase (EC 3.6.1.19, 3.6.1.23), encoded by CCX73594.1.
- 5-10-Methylenetetrahydrofolate + dUMP → dTMP + Dihydrofolate in the cytosol. 5,10-Methylenetetrahydrofolate:dUMP C-methyltransferase (EC 2.1.1.45), encoded by CCX74609.1.
- dTMP + ATP + H+ ⇌ ADP + dTDP in the cytosol. ATP:dTMP phosphotransferase (EC 2.7.4.12, 2.7.4.13, 2.7.4.9), encoded by CCX75970.1.
- ATP + dTDP → ADP + TTP in the cytosol. ATP:dTDP phosphotransferase (EC 2.7.4.6), no gene assigned.
- Uridine + TTP → H+ + UMP + dTDP in the cytosol. dTTP:uridine 5'-phosphotransferase (EC 2.7.1.48), encoded by CCX73021.1.
- TTP + Cytidine → CMP + H+ + dTDP in the cytosol. dTTP:cytidine 5'-phosphotransferase (EC 2.7.1.48), encoded by CCX73021.1.
- UDP + trdrd → H2O + dUDP + trdox in the cytosol. 2'-Deoxyuridine 5'-diphosphate:oxidized-thioredoxin 2'-oxidoreductase (EC 1.17.4.1), no gene assigned.
- ATP + CDP → ADP + CTP in the cytosol. ATP:CDP phosphotransferase (EC 2.7.4.6), no gene assigned.
- H2O + H+ + dCMP → dUMP + NH3 in the cytosol. dCMP aminohydrolase (EC 3.5.4.12), encoded by CCX75388.1.
- S-Dihydroorotate + H2O ⇌ N-Carbamoyl-L-aspartate + H+ in the cytosol. (S)-Dihydroorotate amidohydrolase (EC 3.5.2.3), encoded by CCX75851.1 or CCX74224.1.
- UppppU + H2O → UTP + H+ + UMP in the cytosol. P1,P4-bis(5'-uridyl)-tetraphosphate uridylohydrolase (EC 3.6.1.17), encoded by CCX75989.1.
- UTP + Uridine → UDP + H+ + UMP in the cytosol. UTP:uridine 5'-phosphotransferase (EC 2.7.1.48), encoded by CCX73021.1.
- H2O + ATP + L-Glutamine + UTP → ADP + Phosphate + L-Glutamate + CTP + 2 H+ in the cytosol. UTP:L-glutamine amido-ligase (ADP-forming) (EC 6.3.4.2), encoded by CCX74094.1.
- ATP + NH3 + UTP → ADP + Phosphate + CTP + 2 H+ in the cytosol. UTP:ammonia ligase(ADP-forming) (EC 6.3.4.2), encoded by CCX74094.1.
- H2O + 2 ATP + L-Glutamine + H2CO3 → 2 ADP + Phosphate + L-Glutamate + 2 H+ + Carbamoylphosphate in the cytosol. hydrogen-carbonate:L-glutamine amido-ligase (ADP-forming, carbamate-phosphorylating) (EC 6.3.5.5), encoded by (CCX73988.1 or CCX73667.1) and CCX73668.1.
- L-Aspartate + Carbamoylphosphate → Phosphate + H+ + N-Carbamoyl-L-aspartate in the cytosol. Carbamoyl-phosphate:L-aspartate carbamoyltransferase (EC 2.1.3.2), encoded by CCX72969.1 or CCX72970.1.
- NAD + S-Dihydroorotate ⇌ NADH + H+ + Orotate in the cytosol. (S)-dihydroorotate:NAD+ oxidoreductase (EC 1.3.1.14, 1.3.3.2), encoded by CCX74227.1 or CCX74228.1.
- Orotate + PRPP → PPi + H+ + Orotidylic acid in the cytosol. Orotidine-5'-phosphate:diphosphate phospho-alpha-D-ribosyl-transferase (EC 2.4.2.10), encoded by CCX74231.1.
- Orotidylic acid + H+ → UMP + CO2 in the cytosol. orotidine-5'-phosphate carboxy-lyase (UMP-forming) (EC 4.1.1.23), encoded by CCX74225.1.
- Deoxycytidine + H2O + H+ → Deoxyuridine + NH3 in the cytosol. Deoxycytidine aminohydrolase (EC 3.5.4.14, 3.5.4.5), encoded by CCX73013.1.
- Phosphate + Deoxyuridine ⇌ Uracil + deoxyribose-1-phosphate in the cytosol. deoxyuridine:orthophosphate 2-deoxy-D-ribosyltransferase (EC 2.4.2.1, 2.4.2.23, 2.4.2.3), encoded by CCX75630.1.
- Uracil + PRPP → PPi + H+ + UMP in the cytosol. UMP:diphosphate phospho-alpha-D-ribosyltransferase (EC 2.4.2.9), encoded by CCX75387.1.
- Phosphate + Uridine ⇌ Uracil + Ribose 1-phosphate in the cytosol. Uridine:phosphate alpha-D-ribosyltransferase (EC 2.4.2.2, 2.4.2.3), encoded by CCX73014.1.
- H2O + H+ + Cytidine → NH3 + Uridine in the cytosol. Cytidine aminohydrolase (EC 3.5.4.5), encoded by CCX73013.1.
- ATP + UDP → ADP + UTP in the cytosol. ATP:UDP phosphotransferase (EC 2.7.4.6), no gene assigned.